Pathway: Nucleotide metabolism - Ruminococcus lactaris
KEGG pathway rlr01232
Organism: Ruminococcus lactaris (Prokaryotes > Bacteria > Clostridia > Mediterraneibacter)
Projected from a reference pathway through KEGG orthologs, so not all of it need apply to this organism.
Class: Pathway map

Guanine ribonucleotide biosynthesis, IMP => GDP,GTP (module M00050, partly present):
(1) IMP => Xanthosine 5'-phosphate. IMP + NAD+ + H2O <=> Xanthosine 5'-phosphate + NADH + H+ (R01130, EC 1.1.1.205). Catalysed by IMP dehydrogenase: guaB (NQ541_08820).
(2) Xanthosine 5'-phosphate => GMP. ATP + Xanthosine 5'-phosphate + Ammonia <=> AMP + Diphosphate + GMP (R01230, EC 6.3.5.2). Catalysed by GMP synthase (glutamine-hydrolysing): guaA (NQ541_00940). Alternatively: ATP + Xanthosine 5'-phosphate + L-Glutamine + H2O <=> AMP + Diphosphate + GMP + L-Glutamate (R01231, EC 6.3.5.2). Catalysed by GMP synthase (glutamine-hydrolysing): guaA.
(3) GMP <=> GDP. ATP + GMP <=> ADP + GDP (R00332, EC 2.7.4.8). Catalysed by guanylate kinase: gmk (NQ541_06970).
(4) GDP <=> GTP. Reaction R00330. No gene is listed for this step.

Adenine ribonucleotide biosynthesis, IMP => ADP,ATP (module M00049, partly present):
(1) IMP => N6-(1,2-Dicarboxyethyl)-AMP. GTP + IMP + L-Aspartate <=> GDP + Orthophosphate + N6-(1,2-Dicarboxyethyl)-AMP (R01135, EC 6.3.4.4). Catalysed by adenylosuccinate synthase: NQ541_04640.
(2) N6-(1,2-Dicarboxyethyl)-AMP => AMP. N6-(1,2-Dicarboxyethyl)-AMP <=> Fumarate + AMP (R01083, EC 4.3.2.2). Catalysed by adenylosuccinate lyase: purB (NQ541_07350).
(3) AMP <=> ADP. ATP + AMP <=> 2 ADP (R00127, EC 2.7.4.3). Catalysed by adenylate kinase: NQ541_02055.
(4) ADP <=> ATP. Reaction R00331. No gene is listed for this step.

Pyrimidine ribonucleotide biosynthesis, UMP => UDP/UTP,CDP/CTP (module M00052, partly present):
(1) UMP <=> UDP. ATP + UMP <=> ADP + UDP (R00158, EC 2.7.4.22). Catalysed by uridylate kinase: pyrH (NQ541_08480).
(2) UDP <=> UTP. Reaction R00156. No gene is listed for this step.
(3) UTP => CTP. ATP + UTP + Ammonia <=> ADP + Orthophosphate + CTP (R00571, EC 6.3.4.2). Catalysed by CTP synthase: NQ541_08245. Alternatively: ATP + UTP + L-Glutamine + H2O <=> ADP + Orthophosphate + CTP + L-Glutamate (R00573, EC 6.3.4.2). Catalysed by CTP synthase: NQ541_08245.
(4) CTP <=> CDP. Reaction R00570. No gene is listed for this step.

Further reactions:
dUTP => dUMP. dUTP + H2O <=> dUMP + Diphosphate (R02100, EC 3.6.1.23). Catalysed by dUTP diphosphatase: NQ541_04870.
dUMP => dTMP. dUMP + 5,10-Methylenetetrahydrofolate <=> Dihydrofolate + dTMP (R02101, EC 2.1.1.45). Catalysed by thymidylate synthase: thyA (NQ541_09085).
Inosine <=> Hypoxanthine. Inosine + Orthophosphate <=> Hypoxanthine + alpha-D-Ribose 1-phosphate (R01863, EC 2.4.2.1). Catalysed by purine-nucleoside phosphorylase: NQ541_07040.
Guanosine <=> Guanine. Guanosine + Orthophosphate <=> Guanine + alpha-D-Ribose 1-phosphate (R02147, EC 2.4.2.1). Catalysed by purine-nucleoside phosphorylase: NQ541_07040.
Adenine => Hypoxanthine. Adenine + H2O <=> Hypoxanthine + Ammonia (R01244, EC 3.5.4.2). Catalysed by adenine deaminase: NQ541_01485, ade (NQ541_01490).
Hypoxanthine => IMP. IMP + Diphosphate <=> Hypoxanthine + 5-Phospho-alpha-D-ribose 1-diphosphate (R01132, EC 2.4.2.8). Catalysed by hypoxanthine phosphoribosyltransferase: hpt (NQ541_11885).
dGTP => Deoxyguanosine. dGTP + H2O <=> Deoxyguanosine + Triphosphate (R01856, EC 3.1.5.1). Catalysed by dGTPase: NQ541_01425.
Deoxyguanosine <=> Guanine. Deoxyguanosine + Orthophosphate <=> Guanine + 2-Deoxy-D-ribose 1-phosphate (R01969, EC 2.4.2.1). Catalysed by purine-nucleoside phosphorylase: NQ541_07040.
Guanine => GMP. GMP + Diphosphate <=> Guanine + 5-Phospho-alpha-D-ribose 1-diphosphate (R01229, EC 2.4.2.22, 2.4.2.8). Catalysed by hypoxanthine phosphoribosyltransferase: hpt; xanthine phosphoribosyltransferase: NQ541_10525.
dGMP <=> dGDP. ATP + dGMP <=> ADP + dGDP (R02090, EC 2.7.4.8). Catalysed by guanylate kinase: gmk.
Uracil => UMP. UMP + Diphosphate <=> Uracil + 5-Phospho-alpha-D-ribose 1-diphosphate (R00966, EC 2.4.2.9). Catalysed by uracil phosphoribosyltransferase: upp (NQ541_12390).
Uridine => UMP. ATP + Uridine <=> ADP + UMP (R00964, EC 2.7.1.48). Catalysed by uridine kinase: NQ541_05000.
Uridine => UMP. GTP + Uridine <=> GDP + UMP (R00968, EC 2.7.1.48). Catalysed by uridine kinase: NQ541_05000.
Uridine <=> Uracil. Uridine + Orthophosphate <=> Uracil + alpha-D-Ribose 1-phosphate (R01876, EC 2.4.2.2). Catalysed by pyrimidine-nucleoside phosphorylase: NQ541_06590.
Cytidine => CMP. ATP + Cytidine <=> ADP + CMP (R00513, EC 2.7.1.48). Catalysed by uridine kinase: NQ541_05000.
CMP <=> CDP. ATP + CMP <=> ADP + CDP (R00512, EC 2.7.4.25). Catalysed by CMP/dCMP kinase: cmk (NQ541_05760).
Cytidine => CMP. GTP + Cytidine <=> GDP + CMP (R00517, EC 2.7.1.48). Catalysed by uridine kinase: NQ541_05000.
Cytidine => Uridine. Cytidine + H2O <=> Uridine + Ammonia (R01878, EC 3.5.4.5). Catalysed by cytidine deaminase: NQ541_04175.
Cytidine <=> Cytosine. Cytidine + Orthophosphate <=> Cytosine + alpha-D-Ribose 1-phosphate (R02296, EC 2.4.2.2). Catalysed by pyrimidine-nucleoside phosphorylase: NQ541_06590.
dCMP => dUMP. dCMP + H2O <=> dUMP + Ammonia (R01663, EC 3.5.4.12). Catalysed by dCMP deaminase: NQ541_12385.
dCMP <=> dCDP. ATP + dCMP <=> ADP + dCDP (R01665, EC 2.7.4.25). Catalysed by CMP/dCMP kinase: cmk.
Deoxycytidine => Deoxyuridine. Deoxycytidine + H2O <=> Deoxyuridine + Ammonia (R02485, EC 3.5.4.5). Catalysed by cytidine deaminase: NQ541_04175.
Thymidine <=> Thymine. Thymidine + Orthophosphate <=> Thymine + 2-Deoxy-D-ribose 1-phosphate (R01570, EC 2.4.2.2). Catalysed by pyrimidine-nucleoside phosphorylase: NQ541_06590.
dTTP => dTMP. dTTP + H2O <=> dTMP + Diphosphate (R11323, EC 3.6.1.-). Catalysed by nucleoside triphosphate pyrophosphatase: NQ541_01355.
Adenosine <=> Adenine. Adenosine + Orthophosphate <=> Adenine + alpha-D-Ribose 1-phosphate (R01561, EC 2.4.2.1). Catalysed by purine-nucleoside phosphorylase: NQ541_07040.
Xanthine => Xanthosine 5'-phosphate. Xanthosine 5'-phosphate + Diphosphate <=> Xanthine + 5-Phospho-alpha-D-ribose 1-diphosphate (R02142, EC 2.4.2.22, 2.4.2.8). Catalysed by hypoxanthine phosphoribosyltransferase: hpt; xanthine phosphoribosyltransferase: NQ541_10525.
Xanthosine <=> Xanthine. Xanthosine + Orthophosphate <=> Xanthine + alpha-D-Ribose 1-phosphate (R02297, EC 2.4.2.1). Catalysed by purine-nucleoside phosphorylase: NQ541_07040.
ATP => dATP. ATP + Formate <=> dATP + CO2 + H2O (R11634, EC 1.1.98.6). Catalysed by ribonucleoside-triphosphate reductase (formate): nrdD (NQ541_03870).
GTP => dGTP. GTP + Formate <=> dGTP + CO2 + H2O (R11633, EC 1.1.98.6). Catalysed by ribonucleoside-triphosphate reductase (formate): nrdD.
UTP => UMP. UTP + H2O <=> UMP + Diphosphate (R00662, EC 3.6.1.-). Catalysed by nucleoside triphosphate pyrophosphatase: NQ541_01355.
UTP => dUTP. UTP + Formate <=> dUTP + CO2 + H2O (R11635, EC 1.1.98.6). Catalysed by ribonucleoside-triphosphate reductase (formate): nrdD.
CTP => CMP. CTP + H2O <=> CMP + Diphosphate (R00515, EC 3.6.1.-). Catalysed by nucleoside triphosphate pyrophosphatase: NQ541_01355.
CTP => dCTP. CTP + Formate <=> dCTP + CO2 + H2O (R11636, EC 1.1.98.6). Catalysed by ribonucleoside-triphosphate reductase (formate): nrdD.
XTP => Xanthosine 5'-phosphate. XTP + H2O <=> Xanthosine 5'-phosphate + Diphosphate (R02720, EC 3.6.1.66). Catalysed by XTP/dITP diphosphohydrolase: NQ541_09480.
dITP => 2'-Deoxyinosine 5'-phosphate. dITP + H2O <=> 2'-Deoxyinosine 5'-phosphate + Diphosphate (R03531, EC 3.6.1.66). Catalysed by XTP/dITP diphosphohydrolase: NQ541_09480.
Deoxyinosine <=> Hypoxanthine. Deoxyinosine + Orthophosphate <=> Hypoxanthine + 2-Deoxy-D-ribose 1-phosphate (R02748, EC 2.4.2.1). Catalysed by purine-nucleoside phosphorylase: NQ541_07040.
dAMP <=> dADP. ATP + dAMP <=> ADP + dADP (R01547, EC 2.7.4.3). Catalysed by adenylate kinase: NQ541_02055.
Deoxyadenosine <=> Adenine. Deoxyadenosine + Orthophosphate <=> Adenine + 2-Deoxy-D-ribose 1-phosphate (R02557, EC 2.4.2.1). Catalysed by purine-nucleoside phosphorylase: NQ541_07040.
